Cardiolipin Biosynthesis CL(15:0/i-18:0/18:2(9Z,11Z)/25:0) (SMP0663847)

Organism: Rattus norvegicus
Category: Metabolite Pathway / Metabolic
Propagated by homology from SMP0223333

Description
Cardiolipin (CL) is an important component of the inner mitochondrial membrane where it constitutes about 20% of the total lipid composition. It is essential for the optimal function of numerous enzymes that are involved in mitochondrial energy metabolism (Wikipedia). Cardiolipin biosynthesis occurs mainly in the mitochondria, but there also exists an alternative synthesis route for CDP-diacylglycerol that takes place in the endoplasmic reticulum. This second route may supplement this pathway. All membrane-localized enzymes are coloured dark green in the image. First, dihydroxyacetone phosphate (or glycerone phosphate) from glycolysis is used by the cytosolic enzyme glycerol-3-phosphate dehydrogenase [NAD(+)] to synthesize sn-glycerol 3-phosphate. Second, the mitochondrial outer membrane enzyme glycerol-3-phosphate acyltransferase esterifies an acyl-group to the sn-1 position of sn-glycerol 3-phosphate to form 1-acyl-sn-glycerol 3-phosphate (lysophosphatidic acid or LPA). Third, the enzyme 1-acyl-sn-glycerol-3-phosphate acyltransferase converts LPA into phosphatidic acid (PA or 1,2-diacyl-sn-glycerol 3-phosphate) by esterifying an acyl-group to the sn-2 position of the glycerol backbone. PA is then transferred to the inner mitochondrial membrane to continue cardiolipin synthesis. Fourth, magnesium-dependent phosphatidate cytidylyltransferase catalyzes the conversion of PA into CDP-diacylglycerol. Fifth, CDP-diacylglycerol--glycerol-3-phosphate 3-phosphatidyltransferase synthesizes phosphatidylglycerophosphate (PGP). Sixth, phosphatidylglycerophosphatase and protein-tyrosine phosphatase dephosphorylates PGP to form phosphatidylglycerol (PG). Last, cardiolipin synthase catalyzes the synthesis of cardiolipin by transferring a phosphatidyl group from a second CDP-diacylglycerol to PG. It requires a divalent metal cation cofactor.

References
PMID 15057822, PMID 22673903, PMID 15489334, PMID 15632090